One subsystem of AGORA 1.03 Ruminococcus albus 7 = DSM 20455, a genome-scale metabolic model of Ruminococcus albus 7 = DSM 20455: 58 reactions and 33 genes.

- ATP + Deoxycytidine ⇌ ADP + dCMP + proton in the cytosol. deoxycytidine kinase, no gene assigned.
- ATP + dCMP ⇌ ADP + dCDP in the cytosol. Cytidylate Kinase (dCMP) (EC 2.7.4.13, 2.7.4.14, 2.7.4.25), encoded by g.242552.CDS.1713 or g.242552.CDS.1005 or g.242552.CDS.979.
- AMP + dCTP ⇌ ADP + dCDP in the cytosol. adenylate kinase (dCTP), encoded by 697329.5.peg.1724.
- ATP + dCDP ⇌ ADP + dCTP in the cytosol. Nucleoside-Diphosphate Kinase (ATP:dCDP) (EC 2.7.4.6), no gene assigned.
- dCTP + Water + proton → dUTP + Ammonium in the cytosol. dCTP deaminase (EC 3.5.4.13), encoded by g.242552.CDS.587.
- AMP + dUTP ⇌ ADP + dUDP in the cytosol. adenylate kinase (dUTP), encoded by 697329.5.peg.1724.
- ATP + dUDP ⇌ ADP + dUTP in the cytosol. Nucleoside-Diphosphate Kinase (ATP:dUDP) (EC 2.7.4.6), no gene assigned.
- ATP + dUMP ⇌ ADP + dUDP in the cytosol. ATP:dUMP Phosphotransferase, encoded by g.242552.CDS.1809.
- AMP + ATP ⇌ 2 ADP in the cytosol. Adenylate Kinase (EC 2.7.4.3), encoded by 697329.5.peg.1724.
- AMP + GTP ⇌ ADP + GDP in the cytosol. Adentylate Kinase (GTP) (EC 2.7.4.10, 2.7.4.4), encoded by 697329.5.peg.1724.
- Adenosine + ATP → ADP + AMP + proton in the cytosol. Adenosine Kinase (EC 2.7.1.20, 2.7.1.74), encoded by g.242552.CDS.1593.
- ADPribose + Water → AMP + 2 proton + alpha-D-Ribose 5-phosphate in the cytosol. ADPribose Diphosphatase (EC 3.6.1.13), encoded by g.242552.CDS.411 or g.242552.CDS.705 or g.242552.CDS.163 or g.242552.CDS.2009.
- L-aspartate(1-) + GTP + IMP → N6-(1,2-Dicarboxyethyl)-AMP + GDP + 2 proton + hydrogenphosphate in the cytosol. Adenylosuccinate Synthase (EC 6.3.4.4), encoded by 697329.5.peg.2979.
- AMP + Water → Adenine + alpha-D-Ribose 5-phosphate in the cytosol. AMP nucleosidase (EC 3.2.2.4), no gene assigned.
- Adenine + Water + proton → Hypoxanthine + Ammonium in the cytosol. adenine deaminase (EC 3.5.4.2), no gene assigned.
- Adenosine + hydrogenphosphate ⇌ Adenine + alpha-D-Ribose 1-phosphate in the cytosol. Purine-Nucleoside Phosphorylase (Adenosine) (EC 2.4.2.1), encoded by g.242552.CDS.1813.
- hydrogenphosphate + xanthosine ⇌ alpha-D-Ribose 1-phosphate + Xanthine in the cytosol. Purine-Nucleoside Phosphorylase (Xanthosine) (EC 2.4.2.-, 2.4.2.1), encoded by g.242552.CDS.1813 or g.242552.CDS.1832.
- Water + adenosine 3,5-bismonophosphate(4-) → AMP + hydrogenphosphate in the cytosol. 3, 5-Bisphosphate Nucleotidase (EC 3.1.3.7, 3.1.3.97), encoded by unknown gene.
- ATP + Cytidine → ADP + CMP + proton in the cytosol. ATPcytidine 5-Phosphotransferase (EC 2.7.1.213, 2.7.1.48), encoded by g.242552.CDS.1235.
- Cytidine + GTP → CMP + GDP + proton in the cytosol. cytidine kinase (GTP) (EC 2.7.1.213, 2.7.1.48), encoded by g.242552.CDS.1235.
- ATP + CMP ⇌ ADP + CDP in the cytosol. Cytidylate Kinase (CMP) (EC 2.7.4.14, 2.7.4.25), encoded by g.242552.CDS.1713 or g.242552.CDS.1005 or g.242552.CDS.979.
- AMP + CTP ⇌ ADP + CDP in the cytosol. adenylate kinase (CTP), encoded by 697329.5.peg.1724.
- ATP + CDP ⇌ ADP + CTP in the cytosol. Nucleoside-Diphosphate Kinase (ATP:CDP) (EC 2.7.4.6), no gene assigned.
- CTP + Water + proton → Ammonium + UTP in the cytosol. dCTP deaminase (EC 3.5.4.13), encoded by g.242552.CDS.587.
- ATP + Ammonium + UTP → ADP + CTP + 2 proton + hydrogenphosphate in the cytosol. CTP Synthase (NH3) (EC 6.3.4.2), encoded by g.242552.CDS.3794 or g.242552.CDS.3097.
- CTP + Reduced thioredoxin → dCTP + Water + Oxidized thioredoxin in the cytosol. ribonucleoside-triphosphate reductase (CTP) (EC 1.17.4.2), encoded by g.242552.CDS.132 or g.242552.CDS.924 or g.242552.CDS.2235 or g.242552.CDS.1932.
- Cytidine + UTP → CMP + proton + UDP in the cytosol. UTPcytidine 5-phosphotransferase, encoded by g.242552.CDS.1235.
- ATP + UDP ⇌ ADP + UTP in the cytosol. Nucleoside-Diphosphate Kinase (ATP:UDP) (EC 2.7.4.6), no gene assigned.
- Reduced thioredoxin + UTP → dUTP + Water + Oxidized thioredoxin in the cytosol. ribonucleoside-triphosphate reductase (UTP) (EC 1.17.4.2), encoded by g.242552.CDS.132 or g.242552.CDS.1932 or g.242552.CDS.2235 or g.242552.CDS.924.
- AMP + UTP ⇌ ADP + UDP in the cytosol. Uridine triphosphate:AMP phosphotransferase, encoded by 697329.5.peg.1724.
- 2-deoxyadenosine + Water + proton → Deoxyinosine + Ammonium in the cytosol. Deoxyadenosine Deaminase (EC 3.5.4.4), encoded by g.242552.CDS.3548 or g.242552.CDS.1502.
- Deoxyuridine + hydrogenphosphate ⇌ 2-Deoxy-D-ribose 1-phosphate + uracil in the cytosol. Deoxyuridine Phosphorylase (EC 2.4.2.1, 2.4.2.2, 2.4.2.3), encoded by g.242552.CDS.1813.
- Water + IMP + Nicotinamide adenine dinucleotide → proton + Nicotinamide adenine dinucleotide - reduced + Xanthosine 5-phosphate in the cytosol. IMP Dehydrogenase (EC 1.1.1.205), encoded by 697329.5.peg.2361 or 697329.5.peg.745.
- ATP + L-glutamine + Water + Xanthosine 5-phosphate → AMP + L-glutamate(1-) + GMP + 2 proton + Diphosphate in the cytosol. GMP Synthase (EC 6.3.5.2), encoded by 697329.5.peg.2376.
- ATP + GMP ⇌ ADP + GDP in the cytosol. Guanylate Kinase (GMP:ATP) (EC 2.7.4.8), encoded by g.242552.CDS.1809 or g.242552.CDS.1809.
- dATP + GMP ⇌ dADP + GDP in the cytosol. guanylate kinase (GMPdATP) (EC 2.7.4.8), encoded by g.242552.CDS.1809.
- AMP + dATP ⇌ ADP + dADP in the cytosol. adenylate kinase (dATP), encoded by 697329.5.peg.1724.
- ATP + dADP ⇌ ADP + dATP in the cytosol. Nucleoside-Diphosphate Kinase (ATP:dADP) (EC 2.7.4.6), no gene assigned.
- ATP + dAMP(2-) ⇌ ADP + dADP in the cytosol. ATP:AMP Phosphotransferase Ec:2.7.4.11, encoded by g.242552.CDS.2185.
- ATP + GDP ⇌ ADP + GTP in the cytosol. Nucleoside-Diphosphate Kinase (ATP:GDP) (EC 2.7.4.6), no gene assigned.
- Water + Guanosine 3,5-bis(diphosphate) → GDP + Diphosphate in the cytosol. guanosine-3,5-bis(diphosphate) 3-diphosphatase (EC 3.1.7.2), encoded by g.242552.CDS.1357 or g.242552.CDS.3271.
- ATP + Reduced thioredoxin → dATP + Water + Oxidized thioredoxin in the cytosol. ribonucleoside-triphosphate reductase (ATP) (EC 1.17.4.2), encoded by g.242552.CDS.1932 or g.242552.CDS.2235 or g.242552.CDS.924 or g.242552.CDS.132.
- GTP + Reduced thioredoxin → dGTP + Water + Oxidized thioredoxin in the cytosol. ribonucleoside-triphosphate reductase (GTP) (EC 1.17.4.2), encoded by g.242552.CDS.132 or g.242552.CDS.1932 or g.242552.CDS.2235 or g.242552.CDS.924.
- AMP + dGTP ⇌ ADP + dGDP in the cytosol. adenylate kinase (dGTP), encoded by 697329.5.peg.1724.
- ATP + dGMP ⇌ ADP + dGDP in the cytosol. Deoxyguanylate Kinase (dGMP:ATP) (EC 2.7.4.12, 2.7.4.13, 2.7.4.8), encoded by g.242552.CDS.1809 or g.242552.CDS.1809.
- ATP + dGDP ⇌ ADP + dGTP in the cytosol. Nucleoside-Diphosphate Kinase (ATP:dGDP) (EC 2.7.4.6), no gene assigned.
- dGTP + Water → Deoxyguanosine + triphosphate(5-) in the cytosol. Nucleoside triphosphate tripolyhydrolase (EC 3.1.5.1), encoded by g.242552.CDS.1289.
- ATP + Deoxyguanosine → ADP + dGMP + proton in the cytosol. ATP:Deoxyguanosine 5-Phosphotransferase, no gene assigned.
- AMP + triphosphate(5-) ⇌ ADP + Diphosphate in the cytosol. adenylate kinase (Inorganic triphosphate) (EC 2.7.4.3), encoded by g.242552.CDS.2185.
- ATP + proton + sulfate → 5-adenylyl sulfate(2-) + Diphosphate in the cytosol. Sulfate Adenylyltransferase (EC 2.7.7.4), no gene assigned.
- dUMP + 5,10-Methylenetetrahydrofolate → 7,8-Dihydrofolate + dTMP in the cytosol. Thymidylate Synthase (EC 2.1.1.45), encoded by unknown gene.
- ATP + dTMP → ADP + dTDP in the cytosol. DTMP Kinase (EC 2.7.4.12, 2.7.4.13, 2.7.4.9), encoded by g.242552.CDS.2314.
- AMP + dTTP ⇌ ADP + dTDP in the cytosol. adenylate kinase (dTTP), encoded by 697329.5.peg.1724.
- ATP + dTDP ⇌ ADP + dTTP in the cytosol. Nucleoside-Diphosphate Kinase (ATP:dTDP) (EC 2.7.4.6), no gene assigned.
- ATP + UMP ⇌ ADP + UDP in the cytosol. UMP Kinase (EC 2.7.4.14, 2.7.4.22, 2.7.4.4), encoded by 697329.5.peg.2152.
- Guanosine + Water + proton ⇌ Ammonium + xanthosine in the cytosol. Guanosine Aminohydrolase (EC 3.5.4.15), encoded by g.242552.CDS.2740.
- Cytidine + ITP(3-) → CMP + proton + IDP(3-) in the cytosol. ITPcytidine 5-phosphotransferase, encoded by g.242552.CDS.979 or g.242552.CDS.1005 or g.242552.CDS.1713.
- ATP + IDP(3-) ⇌ ADP + ITP(3-) in the cytosol. Nucleoside-Diphosphate Kinase (ATP:IDP) (EC 2.7.4.6), no gene assigned.

Subsystem: Nucleotide interconversion